Transport in Rothia mucilaginosa DY-18
Subsystem of KBase model GCF_000011025.1, a genome-scale metabolic model of Rothia mucilaginosa DY-18. It holds 53 reactions and 35 genes.
The model file names no subsystems; reactions are grouped by the subsystem or pathway that their identifiers have in BiGG, VMH, KEGG or MetaCyc, so a group may be only a fragment of its pathway.

- H2O [cytosol] + ATP [cytosol] + L-methionine R-oxide [extracellular space] => ADP [cytosol] + Phosphate [cytosol] + H+ [cytosol] + L-methionine R-oxide [cytosol]. L-methionine R-oxide transport via ABC system, encoded by RMDY18_RS01040 and RMDY18_RS01030.
- H2O [cytosol] + ATP [cytosol] + Pb [cytosol] => ADP [cytosol] + Phosphate [cytosol] + H+ [cytosol] + Pb [extracellular space]. Lead (Pb+2) ABC transporter, encoded by RMDY18_RS00435.
- Glycine [extracellular space] + H+ [extracellular space] <=> Glycine [cytosol] + H+ [cytosol]. glycine transport in/out via proton symport (EC 2.A.3.1.-), encoded by RMDY18_RS07355 and RMDY18_RS07350.
- H2O [cytosol] + ATP [cytosol] + L-alanylglycine [extracellular space] => ADP [cytosol] + Phosphate [cytosol] + H+ [cytosol] + L-alanylglycine [cytosol]. oligopeptide-transporting ATPase (EC 3.6.3.23, 3.A.1.5.-), encoded by RMDY18_RS07930 or RMDY18_RS07925 or RMDY18_RS07920.
- H2O [cytosol] + ATP [cytosol] + ala-L-Thr-L [extracellular space] => ADP [cytosol] + Phosphate [cytosol] + H+ [cytosol] + ala-L-Thr-L [cytosol]. Dipeptide transport via ABC system (ala-thr) (EC 3.A.1.5.-), encoded by RMDY18_RS07930 or RMDY18_RS07925 or RMDY18_RS07920.
- PPi [cytosol] + H+ [cytosol] => PPi [extracellular space] + H+ [extracellular space]. phosphate ABC transporter permease protein, encoded by RMDY18_RS00055 and RMDY18_RS00785.
- H2O [cytosol] + ATP [cytosol] + ala-L-glu-L [extracellular space] => ADP [cytosol] + Phosphate [cytosol] + H+ [cytosol] + ala-L-glu-L [cytosol]. Dipeptide transport via ABC system (ala-glu) (EC 3.A.1.5.-), encoded by RMDY18_RS07930 or RMDY18_RS07925 or RMDY18_RS07920.
- Phosphoenolpyruvate [cytosol] + Salicin [extracellular space] <=> Pyruvate [cytosol] + Salicin-6P [cytosol]. salicin transport via PEP:Pyr PTS, encoded by RMDY18_RS01085.
- H+ [extracellular space] + Glycerol-3-phosphate [extracellular space] <=> H+ [cytosol] + Glycerol-3-phosphate [cytosol]. glycerol-3-phosphate transport in via proton symport, encoded by RMDY18_RS08395.
- H2O [cytosol] + ATP [cytosol] + Cys-Gly [extracellular space] => ADP [cytosol] + Phosphate [cytosol] + H+ [cytosol] + Cys-Gly [cytosol]. oligopeptide-transporting ATPase (EC 3.6.3.23, 3.A.1.5.-), encoded by RMDY18_RS07930 or RMDY18_RS07925 or RMDY18_RS07920.
- H2O [cytosol] + ATP [cytosol] + hexanesulfonate [extracellular space] => ADP [cytosol] + Phosphate [cytosol] + H+ [cytosol] + hexanesulfonate [cytosol]. hexanesulfonate transport via ABC system, encoded by RMDY18_RS08065 and RMDY18_RS08070 and RMDY18_RS08060.
- H2O [cytosol] + ATP [cytosol] + Gly-Met [extracellular space] => ADP [cytosol] + Phosphate [cytosol] + H+ [cytosol] + Gly-Met [cytosol]. oligopeptide-transporting ATPase (EC 3.6.3.23, 3.A.1.5.-), encoded by RMDY18_RS07930 or RMDY18_RS07925 or RMDY18_RS07920.
- 0.5 O2 [cytosol] + 2.5 H+ [cytosol] + Ubiquinol-8 [cytosol] => H2O [cytosol] + 2.5 H+ [extracellular space] + Ubiquinone-8 [cytosol]. cytochrome oxidase bo3 (ubiquinol-8: 2.5 protons), encoded by (RMDY18_RS05575 and RMDY18_RS05580) or RMDY18_RS07250 or RMDY18_RS05555.
- H2O [cytosol] + ATP [cytosol] + ala-L-asp-L [extracellular space] => ADP [cytosol] + Phosphate [cytosol] + H+ [cytosol] + ala-L-asp-L [cytosol]. oligopeptide-transporting ATPase (EC 3.6.3.23, 3.A.1.5.-), encoded by RMDY18_RS07930 or RMDY18_RS07925 or RMDY18_RS07920.
- H2O [cytosol] + ATP [cytosol] + Gly-Phe [extracellular space] => ADP [cytosol] + Phosphate [cytosol] + H+ [cytosol] + Gly-Phe [cytosol]. Gly-Phe ABC transporters (EC 3.A.1.5.-), encoded by RMDY18_RS07930 or RMDY18_RS07925 or RMDY18_RS07920.
- H+ [extracellular space] + D-Serine [extracellular space] <=> H+ [cytosol] + D-Serine [cytosol]. D-serine transport via proton symport (EC 2.A.3.1.-), encoded by RMDY18_RS07355 and RMDY18_RS07350.
- L-Serine [extracellular space] + H+ [extracellular space] <=> L-Serine [cytosol] + H+ [cytosol]. SERt2 (EC 2.A.42.-.-), encoded by RMDY18_RS07355 and RMDY18_RS07350.
- H2O [cytosol] + ATP [cytosol] + Gly-Cys [extracellular space] => ADP [cytosol] + Phosphate [cytosol] + H+ [cytosol] + Gly-Cys [cytosol]. Gly-Cys ABC transporters (EC 3.A.1.5.-), encoded by RMDY18_RS07930 or RMDY18_RS07925 or RMDY18_RS07920.
- H2O [cytosol] + ATP [cytosol] + Gly-Gln [extracellular space] => ADP [cytosol] + Phosphate [cytosol] + H+ [cytosol] + Gly-Gln [cytosol]. oligopeptide-transporting ATPase (EC 3.6.3.23, 3.A.1.5.-), encoded by RMDY18_RS07930 or RMDY18_RS07925 or RMDY18_RS07920.
- H+ [extracellular space] + D-Alanine [extracellular space] <=> H+ [cytosol] + D-Alanine [cytosol]. D-alanine transport via proton symport (EC 2.A.3.1.-), encoded by (RMDY18_RS07355 and RMDY18_RS07350) or (RMDY18_RS07355 and RMDY18_RS07350).
- Phosphate [extracellular space] + H+ [extracellular space] <=> Phosphate [cytosol] + H+ [cytosol]. Inorganic phosphate transporter (EC 2.A.20.-.-), encoded by RMDY18_RS00055 and RMDY18_RS00785.
- Zn2+ [cytosol] + H+ [extracellular space] + K+ [extracellular space] <=> Zn2+ [extracellular space] + H+ [cytosol] + K+ [cytosol]. ZN2t4, encoded by RMDY18_RS03985.
- H2O [cytosol] + ATP [cytosol] + Gly-Tyr [extracellular space] => ADP [cytosol] + Phosphate [cytosol] + H+ [cytosol] + Gly-Tyr [cytosol]. Gly-Try ABC transporters (EC 3.A.1.5.-), encoded by RMDY18_RS07930 or RMDY18_RS07925 or RMDY18_RS07920.
- H+ [cytosol] + Na+ [extracellular space] <=> H+ [extracellular space] + Na+ [cytosol]. Proton sodium antiport, encoded by RMDY18_RS08605 or (RMDY18_RS00135 and RMDY18_RS01410 and RMDY18_RS08290) or (RMDY18_RS00135 and RMDY18_RS01410 and RMDY18_RS08290).
- Co2+ [cytosol] <=> Co2+ [extracellular space]. cobalt transport in/out via permease (no H+), encoded by RMDY18_RS08225.
- H2O [cytosol] + ATP [cytosol] + L-Methionine S-oxide [extracellular space] => ADP [cytosol] + Phosphate [cytosol] + H+ [cytosol] + L-Methionine S-oxide [cytosol]. L-methionine S-oxide transport via ABC system, encoded by RMDY18_RS01040 and RMDY18_RS01030.
- Cl- [cytosol] <=> Cl- [extracellular space]. chlorideion transport out via diffusion, encoded by RMDY18_RS01585.
- H2O [cytosol] + ATP [cytosol] + Ala-Leu [extracellular space] => ADP [cytosol] + Phosphate [cytosol] + H+ [cytosol] + Ala-Leu [cytosol]. oligopeptide-transporting ATPase (EC 3.6.3.23, 3.A.1.5.-), encoded by RMDY18_RS07930 or RMDY18_RS07925 or RMDY18_RS07920.
- H+ [extracellular space] + K+ [extracellular space] + Cd2+ [cytosol] <=> H+ [cytosol] + K+ [cytosol] + Cd2+ [extracellular space]. cadminum transport out via antiport, encoded by RMDY18_RS03985.
- H2O [cytosol] + ATP [cytosol] + L-Cysteate [extracellular space] => ADP [cytosol] + Phosphate [cytosol] + H+ [cytosol] + L-Cysteate [cytosol]. cysteate transport via ABC system, encoded by RMDY18_RS08065 and RMDY18_RS08070 and RMDY18_RS08060.
- H2O [cytosol] + ATP [cytosol] + gly-asp-L [extracellular space] => ADP [cytosol] + Phosphate [cytosol] + H+ [cytosol] + gly-asp-L [cytosol]. oligopeptide-transporting ATPase (EC 3.6.3.23), encoded by RMDY18_RS07930 or RMDY18_RS07925 or RMDY18_RS07920.
- H+ [extracellular space] + Nitrate [extracellular space] <=> H+ [cytosol] + Nitrate [cytosol]. nitrate transport in via proton symport, encoded by RMDY18_RS02025.
- H2O [cytosol] + ATP [cytosol] + MOPS [extracellular space] => ADP [cytosol] + Phosphate [cytosol] + H+ [cytosol] + MOPS [cytosol]. MOPS transport via ABC system, encoded by RMDY18_RS08065 and RMDY18_RS08070 and RMDY18_RS08060.
- H+ [extracellular space] + HYXN [extracellular space] <=> H+ [cytosol] + HYXN [cytosol]. Hypoxanthine ion-coupled transport, encoded by RMDY18_RS08045 and RMDY18_RS08040.
- H2O [cytosol] + ATP [cytosol] + gly-pro-L [extracellular space] => ADP [cytosol] + Phosphate [cytosol] + H+ [cytosol] + gly-pro-L [cytosol]. Dipeptide transport via ABC system (gly-pro-L) (EC 3.A.1.5.-), encoded by RMDY18_RS07930 or RMDY18_RS07925 or RMDY18_RS07920.
- H2O [cytosol] + ATP [cytosol] + Gly-Leu [extracellular space] => ADP [cytosol] + Phosphate [cytosol] + H+ [cytosol] + Gly-Leu [cytosol]. Gly-Leu ABC transporters (EC 3.A.1.5.-), encoded by RMDY18_RS07930 or RMDY18_RS07925 or RMDY18_RS07920.
- H2O [cytosol] + ATP [cytosol] + BIOT [extracellular space] => ADP [cytosol] + Phosphate [cytosol] + H+ [cytosol] + BIOT [cytosol]. Biotin ABC transporter, encoded by RMDY18_RS04735.
- H2O [cytosol] + ATP [cytosol] + Mn2+ [extracellular space] => ADP [cytosol] + Phosphate [cytosol] + Mn2+ [cytosol] + H+ [cytosol]. ABC-type manganese permease complex (EC 3.6.3.35, 3.A.1.15.-, 7.2.2.c), encoded by RMDY18_RS00625 and RMDY18_RS00615 and RMDY18_RS08540 and RMDY18_RS00620.
- O2 [extracellular space] <=> O2 [cytosol]. O2 transport via diffusion, no gene assigned.
- H2O [cytosol] + ATP [cytosol] + gly-glu-L [extracellular space] => ADP [cytosol] + Phosphate [cytosol] + H+ [cytosol] + gly-glu-L [cytosol]. Dipeptide transport via ABC system (gly-glu), encoded by RMDY18_RS07930 or RMDY18_RS07925 or RMDY18_RS07920.
- H2O [cytosol] + ATP [cytosol] + Ala-Gln [extracellular space] => ADP [cytosol] + Phosphate [cytosol] + H+ [cytosol] + Ala-Gln [cytosol]. oligopeptide-transporting ATPase (EC 3.6.3.23, 3.A.1.5.-), encoded by RMDY18_RS07930 or RMDY18_RS07925 or RMDY18_RS07920.
- H2O [cytosol] + ATP [cytosol] + met-L-ala-L [extracellular space] => ADP [cytosol] + Phosphate [cytosol] + H+ [cytosol] + met-L-ala-L [cytosol]. Dipeptide transport via ABC system (met-ala) (EC 3.A.1.5.-), encoded by RMDY18_RS07930 or RMDY18_RS07925 or RMDY18_RS07920.
- H2O [cytosol] + ATP [cytosol] + gly-asn-L [extracellular space] => ADP [cytosol] + Phosphate [cytosol] + H+ [cytosol] + gly-asn-L [cytosol]. Dipeptide transport via ABC system (gly-asn) (EC 3.A.1.5.-), encoded by RMDY18_RS07930 or RMDY18_RS07925 or RMDY18_RS07920.
- H2O [cytosol] + ATP [cytosol] + Ala-His [extracellular space] => ADP [cytosol] + Phosphate [cytosol] + H+ [cytosol] + Ala-His [cytosol]. oligopeptide-transporting ATPase (EC 3.6.3.23, 3.A.1.5.-), encoded by RMDY18_RS07930 or RMDY18_RS07925 or RMDY18_RS07920.
- H+ [extracellular space] + L-Inositol [extracellular space] <=> H+ [cytosol] + L-Inositol [cytosol]. Myo-inositol transporter 1, encoded by RMDY18_RS08370.
- CO2 [extracellular space] <=> CO2 [cytosol]. CO2 transporter via diffusion, no gene assigned.
- Sulfate [extracellular space] + H+ [extracellular space] => Sulfate [cytosol] + H+ [cytosol]. sulfate transport in via proton symport (EC 2.A.53.-.-), no gene assigned.
- NH3 [extracellular space] + K+ [cytosol] => NH3 [cytosol] + K+ [extracellular space]. ammonium transport out via K+ antiport, no gene assigned.
- 4-Hydroxy-benzylalcohol [cytosol] => 4-Hydroxy-benzylalcohol [extracellular space]. transport of 4-hydroxybenzyl alcohol [extraorganism-cytosol](passive), no gene assigned.
- H2O [cytosol] + ATP [cytosol] + Cu2+ [extracellular space] => ADP [cytosol] + Phosphate [cytosol] + Cu2+ [cytosol] + H+ [cytosol]. Copper transport via ABC system, encoded by RMDY18_RS00435.
- H2O [cytosol] + ATP [cytosol] + Cu2+ [cytosol] => ADP [cytosol] + Phosphate [cytosol] + Cu2+ [extracellular space] + H+ [cytosol]. Copper-transporting ATPase (EC 3.6.3.-, 3.6.3.4, 3.A.3.-.-), encoded by RMDY18_RS00435.
- H2O [cytosol] + ATP [cytosol] + Mg [extracellular space] => ADP [cytosol] + Phosphate [cytosol] + H+ [cytosol] + Mg [cytosol]. Mg2+-importing ATPase (EC 3.6.3.2, 7.2.2.m), no gene assigned.
- Mg [cytosol] <=> Mg [extracellular space]. magnesium transport in/out via permease (no H+) (EC 1.A.35.-.-), encoded by RMDY18_RS08225.